Glycerophospholipid metabolism in an organism or community that the file does not name
Subsystem of AAA044D11 (celawson87/reverseEcology), a genome-scale metabolic model of an organism or community that the file does not name. It holds 4 reactions and 2 genes.
The model file names no subsystems; reactions are grouped by the subsystem or pathway that their identifiers have in BiGG, VMH, KEGG or MetaCyc, so a group may be only a fragment of its pathway.

1. sn-Glycero-3-phosphoethanolamine glycerophosphohydrolase, EC 3.1.4.2, 3.1.4.46
   H2O + Glycerophosphoethanolamine => Glycerol-3-phosphate + Aminoethanol  (cytosol)
   Genes: AAA044D11_CDS_1285

2. sn-Glycerol-3-phosphate:NADP+ 2-oxidoreductase, EC 1.1.1.94
   NADP + Glycerol-3-phosphate <=> H+ + NADPH + Glycerone-phosphate  (cytosol)
   Genes: AAA044D11_CDS_1973

3. sn-Glycerol-3-phosphate:NAD+ 2-oxidoreductase, EC 1.1.1.8, 1.1.1.94
   Glycerol-3-phosphate + NAD <=> H+ + NADH + Glycerone-phosphate  (cytosol)
   Genes: AAA044D11_CDS_1973

4. sn-Glycero-3-phosphocholine glycerophosphohydrolase, EC 3.1.4.2, 3.1.4.46
   H2O + Glycerophosphocholine => Glycerol-3-phosphate + Choline  (cytosol)
   Genes: AAA044D11_CDS_1285

Genes: AAA044D11_CDS_1285, AAA044D11_CDS_1973